One subsystem of GCA_051201525.1 (dienerlab/2026_strain_course), a genome-scale metabolic model of an organism or community that the file does not name: 22 reactions and 1 gene.

- CoA + 3-Oxoadipyl-CoA → Acetyl-CoA + Succinyl-CoA in the cytosol. Succinyl-CoA:acetyl-CoA C-acyltransferase (EC 2.3.1.16, 2.3.1.9), encoded by CP170812_1_1181. KEGG R00829; MetaNetX MNXR94967.
- 2 Acetyl-CoA ⇌ CoA + Acetoacetyl-CoA in the cytosol. Acetyl-CoA:acetyl-CoA C-acetyltransferase (EC 2.3.1.16, 2.3.1.9), encoded by CP170812_1_1181. KEGG R00238; MetaNetX MNXR95194.
- Acetyl-CoA + Propionyl-CoA ⇌ CoA + 2-Methylacetoacetyl-CoA in the cytosol. acetyl-CoA:propanoyl-CoA 2-C-acetyltransferase (EC 2.3.1.16, 2.3.1.9), encoded by CP170812_1_1181. KEGG R00927; MetaNetX MNXR95195.
- Acetyl-CoA + Butyryl-CoA ⇌ CoA + 3-Oxohexanoyl-CoA in the cytosol. butanoyl-CoA:acetyl-CoA C-butanoyltransferase (EC 2.3.1.16, 2.3.1.9), encoded by CP170812_1_1181. KEGG R01177; MetaNetX MNXR95196.
- Acetyl-CoA + Octanoyl-CoA ⇌ CoA + 3-Oxodecanoyl-CoA in the cytosol. Octanoyl-CoA:acetyl-CoA C-acyltransferase (EC 2.3.1.16, 2.3.1.9), encoded by CP170812_1_1181. KEGG R03778; MetaNetX MNXR95198.
- Acetyl-CoA + Myristoyl-CoA ⇌ CoA + 3-Oxopalmitoyl-CoA in the cytosol. myristoyl-CoA:acetylCoA C-myristoyltransferase (EC 2.3.1.16, 2.3.1.9), encoded by CP170812_1_1181. KEGG R03991; MetaNetX MNXR95203.
- Acetyl-CoA + Decanoyl-CoA ⇌ CoA + 3-Oxododecanoyl-CoA in the cytosol. Decanoyl-CoA:acetyl-CoA C-acyltransferase (EC 2.3.1.16, 2.3.1.9), encoded by CP170812_1_1181. KEGG R04742; MetaNetX MNXR95200.
- Acetyl-CoA + Hexanoyl-CoA ⇌ CoA + 3-Oxooctanoyl-CoA in the cytosol. Hexanoyl-CoA:acetyl-CoA C-acyltransferase (EC 2.3.1.16, 2.3.1.9), encoded by CP170812_1_1181. KEGG R04747; MetaNetX MNXR109092.
- CoA + Benzoyl acetyl-CoA ⇌ H+ + Acetyl-CoA + Benzoyl-CoA in the cytosol. rxn03796 (EC 2.3.1.16, 2.3.1.9), encoded by CP170812_1_1181. KEGG R05506; MetaNetX MNXR109642.
- Acetyl-CoA + Acyl-CoA ⇌ CoA + 3-Oxoacyl-CoA in the cytosol. Acyl-CoA:acetyl-CoA C-acyltransferase (EC 2.3.1.16, 2.3.1.9), encoded by CP170812_1_1181. KEGG R00391; MetaNetX MNXR100928.
- Acetyl-CoA + Lauroyl-CoA ⇌ CoA + 3-Oxotetradecanoyl-CoA in the cytosol. Lauroyl-CoA:acetyl-CoA C-acyltransferase (EC 2.3.1.16, 2.3.1.9), encoded by CP170812_1_1181. KEGG R03858; MetaNetX MNXR95201.
- Acetyl-CoA + OPC6-CoA ⇌ CoA + 3-Oxo-OPC8-CoA in the cytosol. rxn07681 (EC 2.3.1.16, 2.3.1.9), encoded by CP170812_1_1181. KEGG R07891; MetaNetX MNXR111474.
- Acetyl-CoA + OPC4-CoA ⇌ CoA + 3-Oxo-OPC6-CoA in the cytosol. rxn07685 (EC 2.3.1.16, 2.3.1.9), encoded by CP170812_1_1181. KEGG R07895; MetaNetX MNXR111478.
- Acetyl-CoA + (+)-7-Isojasmonic acid CoA ⇌ CoA + 3-Oxo-OPC4-CoA in the cytosol. rxn07689 (EC 2.3.1.16, 2.3.1.9), encoded by CP170812_1_1181. KEGG R07899; MetaNetX MNXR111482.
- Acetyl-CoA + (4Z,7Z,10Z,13Z,16Z,19Z)-Docosahexaenoyl-CoA ⇌ CoA + (6Z,9Z,12Z,15Z,18Z,21Z)-3-Oxotetracosahexa-6,9,12,15,18,21-enoyl-CoA in the cytosol. rxn07727 (EC 2.3.1.16, 2.3.1.9), encoded by CP170812_1_1181. KEGG R07937; MetaNetX MNXR111520.
- Acetyl-CoA + (4Z,7Z,10Z,13Z,16Z)-Docosapentaenoyl-CoA ⇌ CoA + (6Z,9Z,12Z,15Z,18Z)-3-Oxotetracosapenta-6,9,12,15,18-enoyl-CoA in the cytosol. rxn07743 (EC 2.3.1.16, 2.3.1.9), encoded by CP170812_1_1181. KEGG R07953; MetaNetX MNXR111536.
- CoA + 7-Methyl-3-oxo-6-octenoyl-CoA ⇌ Acetyl-CoA + 5-Methylhex-4-enoyl-CoA in the cytosol. 7-methyl-3-oxo-6-octenoyl-CoA:acetyl-CoA C-acyltransferase (EC 2.3.1.16, 2.3.1.9), encoded by CP170812_1_1181. KEGG R08091; MetaNetX MNXR111670.
- CoA + 5-Methyl-3-oxo-4-hexenoyl-CoA ⇌ H+ + Acetyl-CoA + Dimethylacryloyl-CoA in the cytosol. 3-methylcrotonyl-CoA:acetyl-CoA C-acyltransferase (EC 2.3.1.16, 2.3.1.9), encoded by CP170812_1_1181. KEGG R08095; MetaNetX MNXR111674.
- Isopentenyldiphosphate ⇌ DMAPP in the cytosol. Isopentenyl-diphosphate delta3-delta2-isomerase (EC 5.3.3.2), no gene assigned. KEGG R01123; MetaNetX MNXR100796.
- CoA + 3alpha,7alpha-Dihydroxy-5beta-24-oxocholestanoyl-CoA → Propionyl-CoA + Chenodeoxyglycocholoyl-CoA in the cytosol. acetyl-CoA C-acyltransferase, putative / 3-ketoacyl-CoA thiolase, putative (EC 2.3.1.16, 2.3.1.9), encoded by CP170812_1_1181.
- CoA + 3-Oxostearoyl-CoA → H+ + Acetyl-CoA + Palmitoyl-CoA in the cytosol. 3-ketoacyl-CoA thiolase (EC 2.3.1.16, 2.3.1.9), encoded by CP170812_1_1181.
- Isopentenyl phosphate ⇌ DMAP in the cytosol. Isopentenyl phosphate isomerase (EC 5.3.3.2), no gene assigned.

Subsystem: mevalonate pathway II (archaea)